Cardiolipin Biosynthesis CL(i-13:0/a-15:0/23:0/a-25:0) (SMP0417210)

Organism: Mus musculus
Category: Metabolite Pathway / Metabolic

Description:
Cardiolipin (CL) is an important component of the inner mitochondrial membrane where it constitutes about 20% of the total lipid composition. It is essential for the optimal function of numerous enzymes that are involved in mitochondrial energy metabolism (Wikipedia). Cardiolipin biosynthesis occurs mainly in the mitochondria, but there also exists an alternative synthesis route for CDP-diacylglycerol that takes place in the endoplasmic reticulum. This second route may supplement this pathway. All membrane-localized enzymes are coloured dark green in the image. First, dihydroxyacetone phosphate (or glycerone phosphate) from glycolysis is used by the cytosolic enzyme glycerol-3-phosphate dehydrogenase [NAD(+)] to synthesize sn-glycerol 3-phosphate. Second, the mitochondrial outer membrane enzyme glycerol-3-phosphate acyltransferase esterifies an acyl-group to the sn-1 position of sn-glycerol 3-phosphate to form 1-acyl-sn-glycerol 3-phosphate (lysophosphatidic acid or LPA). Third, the enzyme 1-acyl-sn-glycerol-3-phosphate acyltransferase converts LPA into phosphatidic acid (PA or 1,2-diacyl-sn-glycerol 3-phosphate) by esterifying an acyl-group to the sn-2 position of the glycerol backbone. PA is then transferred to the inner mitochondrial membrane to continue cardiolipin synthesis. Fourth, magnesium-dependent phosphatidate cytidylyltransferase catalyzes the conversion of PA into CDP-diacylglycerol. Fifth, CDP-diacylglycerol--glycerol-3-phosphate 3-phosphatidyltransferase synthesizes phosphatidylglycerophosphate (PGP). Sixth, phosphatidylglycerophosphatase and protein-tyrosine phosphatase dephosphorylates PGP to form phosphatidylglycerol (PG). Last, cardiolipin synthase catalyzes the synthesis of cardiolipin by transferring a phosphatidyl group from a second CDP-diacylglycerol to PG. It requires a divalent metal cation cofactor.

References:
PMID 3027100, PMID 3755721, PMID 3015943, PMID 1721057, PMID 16682971, PMID 16141072